AGORA2 Streptococcus agalactiae MRI Z1 216, a genome-scale metabolic model of Streptococcus agalactiae MRI Z1 216: subsystems with one or two reactions

1. 4-oxalocrotonate tautomerase, EC 5.3.2.6
   2-Hydroxymuconate <=> 4-Oxalocrotonate  (cytosol)
   Genes: SAG0164_RS18255
2. 4-carboxymuconolactone decarboxylase, EC 4.1.1.44
   2-Carboxy-2,5-dihydro-5-oxofuran-2-acetate + proton => 5-Oxo-4,5-dihydrofuran-2-acetate + Carbon dioxide  (cytosol)
   Genes: QOR44_RS02390 or SAG0164_RS17680
Subsystem: Benzoate degradation

1. 2-Isopentenyl-diphosphate:ATP delta2-isopentenyltransferase
   ATP + Dimethylallyl diphosphate + proton <=> Isopentenyladenosine-5-triphosphate + Diphosphate  (cytosol)
   Genes: WP_000690164.1 or SAG0164_RS16775
2. 2-Isopentenyl-diphosphate:ADP delta2-isopentenyltransferase
   ADP + Dimethylallyl diphosphate + proton <=> Isopnetenyladenosine-5-diphosphate + Diphosphate  (cytosol)
   Genes: SAG0164_RS16775 or WP_000690164.1
Subsystem: Zeatin biosynthesis

1. (3S)-3-Hydroxyacyl-CoA:NAD+ oxidoreductase
   (Hydroxymethylphenyl)succinyl-CoA + Nicotinamide adenine dinucleotide <=> Benzoylsuccinyl-CoA + proton + Nicotinamide adenine dinucleotide - reduced  (cytosol)
   Genes: SAG0164_RS20320
2. 4-Carboxymethyl-4-methylbut-2-en-1,4-olide methylmutase
   4-Methylmuconolactone <=> 3-Methylmuconolactone  (cytosol)
   Genes: WP_001182533.1
Subsystem: Toluene degradation

1. 3-Hydroxypropionyl-CoA hydro-lyase
   3-hydroxypropanoyl-CoA(4-) <=> Water + acryloyl-CoA(4-)  (cytosol)
   Genes: WP_000667365.1
Subsystem: Carbon fixation pathways in prokaryotes

1. 4-Nitrophenyl phosphate phosphohydrolase, EC 3.1.3.1, 3.1.3.2, 3.1.3.41
   4-nitrophenyl phosphate(2-) + Water => proton + hydrogenphosphate + 4-Hydroxynitrobenzene, p-Nitrophenol  (cytosol)
   Genes: WP_000721263.1
2. Mandelonitrile benzaldehyde-lyase
   Benzaldehyde cyanohydrin <=> Benzaldehyde + hydrogen cyanide  (cytosol)
   Genes: WP_000934331.1
Subsystem: Aminobenzoate degradation

1. UDP-apiose:apigenin 7-O-beta-D-glucoside 2-O-beta-D-apiofuranosyltransferase
   Apigenin 7-O-beta-D-glucoside + UDP-apiose <=> Apigenin 7-O-[beta-D-apiosyl-(1->2)-beta-D-glucoside] + proton + UDP  (cytosol)
   Genes: SAG0164_RS19765
2. Digalacturonate hydrolase
   Digalacturonate + Water <=> 2 D-Galacturonate  (cytosol)
   Genes: SAG0164_RS14650
Subsystem: Plant polysaccharide degradation

1. CMP-N-acetylneuraminate:alpha-N-acetylneuraminyl-2,3-beta-D-galactoside alpha-2,8-N-acetylneuraminyltransferase
   CMP-N-acetyl-beta-neuraminate(2-) + alpha-N-acetylneuraminosyl-(2->3)-beta-D-galactosyl-(1->4)-beta-D-glucosylceramide(1-) <=> CMP + GD3 + proton  (cytosol)
   Genes: SAG0164_RS24345
2. CMP-N-acetylneuraminate:alpha-N-acetylneuraminyl-2,3-beta-D-galactoside alpha-2,8-N-acetylneuraminyltransferase
   alpha-N-Acetylneuraminyl-2,3-beta-D-galactosyl-R + CMP-N-acetyl-beta-neuraminate(2-) <=> alpha-N-Acetylneuraminyl-2,8-alpha-N-acetylneuraminyl-2,3-beta-D- galactosyl-R + CMP + proton  (cytosol)
   Genes: SAG0164_RS24345
Subsystem: N-glycan degradation

1. biotin-carboxyl-carrier-protein:carbon-dioxide ligase (ADP-forming)
   Holocarboxylase (biotin covalent bound to Lys residue of apoC) + ATP + Bicarbonate => ADP + Carboxybiotin-carboxyl-carrier protein + proton + hydrogenphosphate  (cytosol)
   Genes: (SAG0164_RS14035 and SAG0164_RS14265 and SAG0164_RS14275 and unknown gene) or WP_001084001.1
2. Biotin synthase, EC 2.8.1.6
   S-Adenosyl-L-methionine + Dethiobiotin + Sulfur => Biotin + 5-Deoxyadenosine + proton + L-methionine  (cytosol)
   Genes: 1154879.3.2271.peg
Subsystem: Biotin metabolism

1. biuret amidohydrolase
   Biuret + Water <=> Allophanate + Ammonium  (cytosol)
   Genes: SAG0164_RS24960 or SAG0164_RS14880 or WP_001272873.1 or WP_000594936.1
2. Biuret amidohydrolase
   Biuret + Water + proton <=> Carbon dioxide + Ammonium + Urea  (cytosol)
   Genes: SAG0164_RS24960 or SAG0164_RS14880 or WP_001272873.1 or WP_000594936.1
Subsystem: Atrazine degradation

1. (3S)-citryl-CoA oxaloacetate-lyase (acetyl-CoA-forming)
   (3S)-Citryl-CoA <=> Acetyl-CoA + proton + Oxaloacetate  (cytosol)
   Genes: SAG0164_RS21420
2. methyloxaloacetate carboxy-lyase (2-oxobutanoate-forming)
   2-Oxobutanoate + Carbon dioxide <=> proton + Methyloxaloacetate  (cytosol)
   Genes: WP_000348822.1 or SAG0164_RS14835
Subsystem: C5-branched dibasic acid metabolism

1. 3alpha,7alpha,24-trihydroxy-5beta-cholestanoyl-CoA oxidoreductase (NAD)
   25(S)-trihydroxycoprostanoyl-CoA + Nicotinamide adenine dinucleotide <=> 3a,7a-Dihydroxy-5b-24-oxocholestanoyl-CoA + proton + Nicotinamide adenine dinucleotide - reduced  (cytosol)
   Genes: SAG0164_RS20320
Subsystem: Steroid metabolism

1. glutamyl-tRNA reductase, EC 1.2.1.70
   L-Glutamyl-tRNA(Glu) + proton + Nicotinamide adenine dinucleotide phosphate - reduced => L-Glutamate 1-semialdehyde + Nicotinamide adenine dinucleotide phosphate + tRNA (Glu)  (cytosol)
2. Glutamyl-tRNA synthetase, EC 6.1.1.17
   ATP + L-glutamate + tRNA (Glu) => AMP + L-Glutamyl-tRNA(Glu) + Diphosphate  (cytosol)
   Genes: SAG0164_RS17190
Subsystem: tRNA Charging

1. Sphingomyelin Phosphodiesterase, EC 3.1.4.12
   Water + sphingomyelin betaine => choline phosphate(1-) + N-acylsphingosine + proton  (cytosol)
   Genes: SAG0164_RS15990 or WP_000033915.1
Subsystem: Sphingolipid metabolism

1. isochorismatase, EC 3.3.2.1
   Water + Isochorismate => 2,3-Dihydro-2,3-dihydroxybenzoate + Pyruvate  (cytosol)
   Genes: WP_000128169.1 or WP_000158744.1 or SAG0164_RS20255
Subsystem: Biosynthesis of siderophore group nonribosomal peptides

1. 3-deoxy-manno-octulosonate cytidylyltransferase, EC 2.7.7.38
   CTP + 3-Deoxy-D-manno-2-octulosonate => CMP-3-deoxy-D-manno-octulosonate + Diphosphate  (cytosol)
   Genes: QOR44_RS09075 or SAG0164_RS14110 or SAG0164_RS23115
2. dTDP-4-dehydrorhamnose reductase, reversible, EC 1.1.1.133
   dTDP-4-dehydro-6-deoxy-L-mannose(2-) + proton + Nicotinamide adenine dinucleotide phosphate - reduced <=> dTDP-L-rhamnose + Nicotinamide adenine dinucleotide phosphate  (cytosol)
   Genes: SAG0164_RS23570 or SAG0164_RS23570
Subsystem: Lipopolysaccharide biosynthesis

1. [Protein]-L-serine epimerase
   Protein serine <=> [Protein]-D-serine  (cytosol)
   Genes: racE or SAG0164_RS21740
2. ATP:protein-L-histidine N(pi)-phosphotransferase
   ATP + Protein histidine => ADP + proton + Protein N-pros-phosphohistidine  (cytosol)
   Genes: WP_000047534.1 or SAG0164_RS14465
Subsystem: Histone phosphorylation

1. cis-2-Methyl-5-isopropylhexa-2,5-dienal dehydrogenase
   cis-2-Methyl-5-isopropylhexa-2,5-dienal + Water + Nicotinamide adenine dinucleotide <=> cis-2-Methyl-5-isopropylhexa-2,5-dienoic acid + 2 proton + Nicotinamide adenine dinucleotide - reduced  (cytosol)
   Genes: SAG0164_RS18130 or WP_000542446.1
2. trans-2-Methyl-5-isopropylhexa-2,5-dienal dehydrogenase
   Water + Nicotinamide adenine dinucleotide + trans-2-Methyl-5-isopropylhexa-2,5-dienal <=> 2 proton + Nicotinamide adenine dinucleotide - reduced + trans-2-Methyl-5-isopropylhexa-2,5-dienoic acid  (cytosol)
   Genes: SAG0164_RS18130 or WP_000542446.1
Subsystem: Limonene and pinene degradation

1. N-Methyl-2-oxoglutaramate methylamidohydrolase
   Water + N-Methyl-2-oxoglutaramate <=> 2-Oxoglutarate + methylammonium  (cytosol)
   Genes: WP_000392202.1 or WP_000231320.1 or WP_000758177.1 or WP_000824623.1 or WP_000656706.1
Subsystem: Primary amine metabolism

1. ITP oxaloacetate carboxy lyase adding ITP phosphoenolpyruvate forming, irreversible
   ITP(3-) + Oxaloacetate => Carbon dioxide + IDP(3-) + Phosphoenolpyruvate  (cytosol)
   Genes: WP_000595814.1 or SAG0164_RS18190
Subsystem: Citric acid cycle

1. Oxaloacetate Decarboxylase, EC 1.1.1.38, 1.1.1.40, 4.1.1.-, 4.1.1.3
   proton + Oxaloacetate => Carbon dioxide + Pyruvate  (cytosol)
   Genes: SAG0164_RS14835 or WP_000348822.1
2. ATP:(R)-Glycerate 3-Phosphotransferase Ec:2.7.1.31
   ATP + D-glycerate => 3-Phospho-D-glycerate + ADP + proton  (cytosol)
   Genes: SAG0164_RS18030 or SAG0164_RS15185 or WP_000869904.1 or SAG0164_RS0112915
Subsystem: Unassigned

1. (Z)-phenylacetaldehyde-oxime hydro-lyase
   (Z)-Phenylacetaldehyde oxime <=> Benzyl cyanide + Water  (cytosol)
   Genes: WP_000625946.1 or SAG0164_RS22615
Subsystem: Cyanoamino acid metabolism

1. Inorganic Diphosphatase, EC 3.6.1.1
   Water + Diphosphate => proton + 2 hydrogenphosphate  (cytosol)
   Genes: SAG0164_RS20955 or QOR44_RS06870
Subsystem: Oxidative phosphorylation

1. RE1944, EC 2.3.1.65
   ATP + Lipoate <=> lipoyl-AMP(1-) + Diphosphate  (cytosol)
   Genes: SAG0164_RS18150 or SAG0164_RS22895
Subsystem: Lipoate metabolism

1. Se-Adenosylselenohomocysteine Hydrolase, EC 3.3.1.1
   Water + Se-Adenosylselenohomocysteine => Adenosine + Selenohomocysteine  (cytosol)
   Genes: SAG0164_RS20255 or WP_000158744.1 or WP_000128169.1
2. Selenate Adenylyltransferase, EC 2.7.7.4
   ATP + proton + selenate => Adenylylselenate + Diphosphate  (cytosol)
   Genes: WP_000802342.1
Subsystem: Selenoamino acid metabolism

1. Superoxide Dismutase, EC 1.15.1.1
   2 proton + 2 superoxide => Hydrogen peroxide + O2  (cytosol)
   Genes: SAG0164_RS15205
2. hydrogen peroxide reductase (thioredoxin), EC 1.11.1.7
   Hydrogen peroxide + Reduced thioredoxin => 2 Water + Oxidized thioredoxin  (cytosol)
   Genes: SAG0164_RS22485
Subsystem: ROS detoxification

1. Hypotaurine:NAD+ Oxidoreductase
   Water + Hypotaurine + Nicotinamide adenine dinucleotide <=> proton + Nicotinamide adenine dinucleotide - reduced + Taurine  (cytosol)
   Genes: WP_000043891.1
2. L-arginine:taurine amidinotransferase
   L-arginine + Taurine <=> Ornithine + Taurocyamine  (cytosol)
   Genes: SAG0164_RS13200 or SAG0164_RS18825
Subsystem: Taurine and hypotaurine metabolism

1. triphosphoribosyl-dephospho-CoA synthase
   ATP + Dephospho-CoA + proton <=> Adenine + 2-(5-triphosphoribosyl)-3-dephospho-CoA  (cytosol)
   Genes: upp or QOR44_RS02145 or SAG0164_RS23690 or SAG0164_RS21670
2. Peptide-methionine thioredoxin-disulfide S-oxidoreductase
   Water + Peptide-L-methionine + Oxidized thioredoxin <=> Peptide-L-methionine (R)-S-oxide + Reduced thioredoxin  (cytosol)
   Genes: SAG0164_RS13830
Subsystem: Others

1. ATP:Pantothenate 4-Phosphotransferase, EC 2.7.1.33
   N-[(R)-pantothenoyl]-L-cysteinate + ATP <=> N-((R)-4-Phosphopantothenoyl)-L-cysteine + ADP + proton  (cytosol)
   Genes: SAG0164_RS24780
Subsystem: CoA catabolism

1. Alcohol Dehydrogenase Bile Acid Biosynthesis
   Nicotinamide adenine dinucleotide + 5beta-cholestane-3alpha,7alpha,26-triol <=> proton + Nicotinamide adenine dinucleotide - reduced + 3alpha,7alpha-dihydroxy-5beta-cholestan-26-al  (cytosol)
   Genes: WP_001200714.1 or SAG0164_RS19545 or SAG0164_RS19540
Subsystem: Bile acid synthesis